EMBL GEMs Coprobacter fastidiosus NSB1: Glutamate metabolism
Organism: Coprobacter fastidiosus NSB1
7 reactions and 8 genes.
The model file names no subsystems; reactions are grouped by the subsystem or pathway that their identifiers have in BiGG, VMH, KEGG or MetaCyc, so a group may be only a fragment of its pathway.

reaction | equation | compartment | EC | gene rule | PMID
GLUNpp: Glutaminase | L-Glutamine + H2O -> L-Glutamate + Ammonium | periplasm | 6.3.5.5 | AC0UMU_RS06370 [WP_022600805_1] | -
GLNS: Glutamine synthetase | ATP + L-Glutamate + Ammonium -> ADP + L-Glutamine + H+ + Phosphate | cytosol | 6.3.1.2 | WP_009317399.1 | -
GLUN: Glutaminase | L-Glutamine + H2O -> L-Glutamate + Ammonium | cytosol | 6.3.5.5 | AC0UMU_RS07750 [WP_022389804_1] or WP_022600702.1 | -
GLUDC: Glutamate Decarboxylase | L-Glutamate + H+ -> 4-Aminobutanoate + CO2 | cytosol | 4.1.1.15 | WP_009319109.1 | -
GLUDxi: Glutamate dehydrogenase  NAD | L-Glutamate + H2O + NAD+ -> 2-Oxoglutarate + H+ + NADH + Ammonium | cytosol | 1.4.1.4 | gdhA [WP_009318757_1] | -
GLUDy: Glutamate dehydrogenase (NADP) | L-Glutamate + H2O + NADP+ <-> 2-Oxoglutarate + H+ + NADPH + Ammonium | cytosol | 1.4.1.4 | gdhA [WP_009318757_1] | -
GLUSy: Glutamate synthase (NADPH) | 2-Oxoglutarate + L-Glutamine + H+ + NADPH -> 2 L-Glutamate + NADP+ | cytosol | 1.4.1.13 | AC0UMU_RS03715 [WP_022601230_1] and WP_031258610.1 | -

Genes: WP_009317399.1, WP_009319109.1, gdhA, AC0UMU_RS07750, WP_022600702.1, AC0UMU_RS06370, AC0UMU_RS03715, WP_031258610.1